Cardiolipin Biosynthesis CL(10:0/15:0/i-16:0/18:2(9Z,11Z)) (SMP0178034)

Organism: Homo sapiens
Category: Metabolite Pathway / Metabolic

Summary:
Cardiolipin (CL) is an important component of the inner mitochondrial membrane where it constitutes about 20% of the total lipid composition. It is essential for the optimal function of numerous enzymes that are involved in mitochondrial energy metabolism (Wikipedia). Cardiolipin biosynthesis occurs mainly in the mitochondria, but there also exists an alternative synthesis route for CDP-diacylglycerol that takes place in the endoplasmic reticulum. This second route may supplement this pathway. All membrane-localized enzymes are coloured dark green in the image. First, dihydroxyacetone phosphate (or glycerone phosphate) from glycolysis is used by the cytosolic enzyme glycerol-3-phosphate dehydrogenase [NAD(+)] to synthesize sn-glycerol 3-phosphate. Second, the mitochondrial outer membrane enzyme glycerol-3-phosphate acyltransferase esterifies an acyl-group to the sn-1 position of sn-glycerol 3-phosphate to form 1-acyl-sn-glycerol 3-phosphate (lysophosphatidic acid or LPA). Third, the enzyme 1-acyl-sn-glycerol-3-phosphate acyltransferase converts LPA into phosphatidic acid (PA or 1,2-diacyl-sn-glycerol 3-phosphate) by esterifying an acyl-group to the sn-2 position of the glycerol backbone. PA is then transferred to the inner mitochondrial membrane to continue cardiolipin synthesis. Fourth, magnesium-dependent phosphatidate cytidylyltransferase catalyzes the conversion of PA into CDP-diacylglycerol. Fifth, CDP-diacylglycerol--glycerol-3-phosphate 3-phosphatidyltransferase synthesizes phosphatidylglycerophosphate (PGP). Sixth, phosphatidylglycerophosphatase and protein-tyrosine phosphatase dephosphorylates PGP to form phosphatidylglycerol (PG). Last, cardiolipin synthase catalyzes the synthesis of cardiolipin by transferring a phosphatidyl group from a second CDP-diacylglycerol to PG. It requires a divalent metal cation cofactor.

Reactions among these elements:
1. Dihydroxyacetone phosphate + NADH => Glycerol 3-phosphate + NAD; catalysed by Glycerol-3-phosphate dehydrogenase [NAD(+)], cytoplasmic (GPD1)
2. Decanoyl-CoA + Glycerol 3-phosphate => Coenzyme A + LysoPA(10:0/0:0); catalysed by Glycerol-3-phosphate acyltransferase (GPAM), glycerol-3-phosphate acyltransferase
3. LysoPA(10:0/0:0) + Pentadecanoyl-CoA => Coenzyme A + PA(10:0/15:0); catalysed by 1-Acyl-sn-glycerol-3-phosphate acyltransferase epsilon

Proteins:
Glycerol-3-phosphate dehydrogenase [NAD(+)], cytoplasmic (GPD1, P21695); 1-Acyl-sn-glycerol-3-phosphate acyltransferase epsilon (AGPAT5, Q9NUQ2); Phosphatidate cytidylyltransferase 2 (CDS2, O95674); CDP-diacylglycerol--glycerol-3-phosphate 3-phosphatidyltransferase, mitochondrial (PGS1, Q32NB8); Phosphatidylglycerophosphatase and protein-tyrosine phosphatase 1 (PTPMT1, Q8WUK0); Cardiolipin synthase (CRLS1, Q9UJA2); Glycerol-3-phosphate acyltransferase

Genes in the diagram:
GPAM

Metabolites:
CDP-DG(10:0/15:0); CDP-DG(i-16:0/18:2(9Z,11Z)); Coenzyme A; Cytidine monophosphate; Cytidine triphosphate; Decanoyl-CoA; Dihydroxyacetone phosphate; Glycerol 3-phosphate; Hydrogen Ion; LysoPA(10:0/0:0); NAD; NADH; PA(10:0/15:0); Pentadecanoyl-CoA; PG(16:0/16:0); PGP(10:0/15:0); Phosphate; Pyrophosphate; Water

References:
PMID 16678169, PMID 21173190, PMID 22409430, PMID 18238778, PMID 16460752, PMID 24549054, PMID 7772607, PMID 14702039, PMID 17974005